Pathway: C5-Branched dibasic acid metabolism - Bacillus sp. SB49
KEGG pathway basb00660
Organism: Bacillus sp. SB49 (Prokaryotes > Bacteria > Bacilli > Bacillus)
Derived from the reference map by orthology, which does not show that the pathway is active here.
Class: Metabolism > Carbohydrate metabolism

Isoleucine biosynthesis, pyruvate => 2-oxobutanoate (module M00535, partly present)
1) Pyruvate => (R)-2-Methylmalate. Reaction R07399. No gene is listed for this step.
2) (R)-2-Methylmalate <=> 2-Methylmaleate. (R)-2-Methylmalate <=> 2-Methylmaleate + H2O (R03896, EC 4.2.1.35). Catalysed by 3-isopropylmalate/(R)-2-methylmalate dehydratase large subunit: leuC (M662_06370); 3-isopropylmalate/(R)-2-methylmalate dehydratase small subunit: leuD (M662_06375).
3) 2-Methylmaleate <=> D-erythro-3-Methylmalate. 2-Methylmaleate + H2O <=> D-erythro-3-Methylmalate (R03898, EC 4.2.1.35). Catalysed by 3-isopropylmalate/(R)-2-methylmalate dehydratase large subunit: leuC; 3-isopropylmalate/(R)-2-methylmalate dehydratase small subunit: leuD.
4) D-erythro-3-Methylmalate <=> 2-Oxobutanoate. 2-Oxobutanoate + CO2 + NADH + H+ <=> D-erythro-3-Methylmalate + NAD+ (R00994, EC 1.1.1.85). Catalysed by 3-isopropylmalate dehydrogenase: leuB (M662_06365).

Further reactions
* Pyruvate => (S)-2-Acetolactate. (S)-2-Acetolactate + CO2 <=> 2 Pyruvate (R00226, EC 2.2.1.6). Catalysed by acetolactate synthase I/II/III large subunit: M662_01430, ilvB (M662_06345), M662_10990; acetolactate synthase I/III small subunit: ilvN (M662_06350).
* Itaconate <=> Itaconyl-CoA. ATP + Itaconate + CoA <=> ADP + Orthophosphate + Itaconyl-CoA (R02404, EC 6.2.1.5). Catalysed by succinyl-CoA synthetase alpha subunit: sucD (M662_09125); succinyl-CoA synthetase beta subunit: sucC (M662_09120).
